Organism: Saccharomyces cerevisiae S288C
Source: YMDB

Reactions of these enzymes among the pathway's metabolites:
1. PA(10:0/12:0) + Hydrogen Ion + Cytidine triphosphate => Pyrophosphate + CDP-DG(10:0/12:0); enzyme: Phosphatidate cytidylyltransferase (CDS1), Phosphatidate cytidylyltransferase, mitochondrial (TAM41)
2. CDP-DG(10:0/12:0) + Glycerol 3-phosphate => PGP(16:0/16:0) + Hydrogen Ion + Cytidine monophosphate; enzyme: CDP-diacylglycerol--glycerol-3-phosphate 3-phosphatidyltransferase (PGS1)
3. PGP(16:0/16:0) + water => phosphate + PG(16:0/16:0); enzyme: Phosphatidylglycerophosphatase GEP4, mitochondrial (GEP4)
4. PG(16:0/16:0) + CDP-DG(23:1(11Z)/25:1(11Z)) => Cytidine monophosphate + Hydrogen Ion + CL(10:0/12:0/23:1(11Z)/25:1(11Z)); enzyme: Cardiolipin synthase (CRD1)
5. CL(10:0/12:0/23:1(11Z)/25:1(11Z)) => 1-MLCL(0:0/16:0/16:0/16:0); enzyme: Cld1p (N1P9W4)
6. 2-MLCL(16:0/16:0/16:0/0:0) => CL(10:0/12:0/23:1(11Z)/25:1(11Z)); enzyme: Taz1p (N1NWI7)

Proteins:
Probable 1-acyl-sn-glycerol-3-phosphate acyltransferase (SLC1, YDL052C, P33333); Glycerol-3-phosphate O-acyltransferase 1 (GPT1, YBL011W, P32784); Glycerol-3-phosphate O-acyltransferase 2 (GPT2, YKR067W, P36148); Lysophospholipid acyltransferase (ALE1, YOR175C, Q08548); CDP-diacylglycerol--glycerol-3-phosphate 3-phosphatidyltransferase (PGS1, YCL004W, P25578); Phosphatidate cytidylyltransferase (CDS1, YBR029C, P38221); Cardiolipin synthase (CRD1, YDL142C, Q07560); Lipase 5 (TGL5, YOR081C, Q12043); Lipase 4 (TGL4, YKR089C, P36165); Phosphatidylglycerophosphatase GEP4, mitochondrial (GEP4, YHR100C, P38812); Taz1p (N1NWI7); Cld1p (N1P9W4); Mitochondrial distribution and morphology protein 35 (MDM35, YKL053C-A, O60200); Mitochondrial distribution and morphology protein 10 (MDM10, YAL010C, P18409); Maintenance of mitochondrial morphology protein 1 (MMM1, YLL006W, P41800); Mitochondrial distribution and morphology protein 34 (MDM34, YGL219C, P53083); Phosphatidate cytidylyltransferase, mitochondrial (TAM41, YGR046W, P53230); Protein UPS1, mitochondrial (UPS1, YLR193C, Q05776); Lysophosphatidic acid:oleoyl-CoA acyltransferase 1 (LOA1, YPR139C, Q06508); Mitochondrial distribution and morphology protein 12 (MDM12, YOL009C, Q92328)

Metabolites:
Coenzyme A; Glycerol 3-phosphate; Pyrophosphate; LPA(16:0/0:0); Cytidine triphosphate; Palmityl-CoA; Dihydroxyacetone phosphate; Cytidine monophosphate; NADPH; NADP; hexadec-2-enoyl-CoA; palmitoyl-CoA; hydron; water; phosphate; PA(16:0/16:1(9Z)); CL(10:0/12:0/23:1(11Z)/25:1(11Z)); 1-MLCL(0:0/16:0/16:0/16:0); 2-MLCL(16:0/16:0/16:0/0:0); CDP-DG(10:0/12:0); CDP-DG(23:1(11Z)/25:1(11Z)); PA(10:0/12:0); PGP(16:0/16:0); PG(16:0/16:0); Glycerone phosphate

Pathway: Cardiolipin Biosynthesis CL(10:0/12:0/23:1(11Z)/25:1(11Z)) (PW003979)